Organism: Saccharomyces cerevisiae S288C
Source: YMDB

Reactions of these enzymes among the pathway's metabolites:
1. PA(14:0/14:0) + hydron + Cytidine triphosphate => Pyrophosphate + CDP-DG(14:0/14:0); enzyme: Phosphatidate cytidylyltransferase (CDS1), Phosphatidate cytidylyltransferase, mitochondrial (TAM41)
2. CDP-DG(14:0/14:0) + Glycerol 3-phosphate => PGP(14:0/14:0) + hydron + Cytidine monophosphate; enzyme: CDP-diacylglycerol--glycerol-3-phosphate 3-phosphatidyltransferase (PGS1)
3. PGP(14:0/14:0) + water => phosphate + PG(14:0/14:0); enzyme: Phosphatidylglycerophosphatase GEP4, mitochondrial (GEP4)
4. PG(14:0/14:0) + CDP-DG(15:0/25:0) => Cytidine monophosphate + Hydrogen Ion + CL(14:0/14:0/15:0/25:0); enzyme: Cardiolipin synthase (CRD1)
5. CL(14:0/14:0/15:0/25:0) => 1-MLCL(0:0/14:0/15:0/25:0); enzyme: Cld1p (N1P9W4)
6. 2-MLCL(14:0/15:0/25:0/0:0) => CL(14:0/14:0/15:0/25:0); enzyme: Taz1p (N1NWI7)

Proteins:
Probable 1-acyl-sn-glycerol-3-phosphate acyltransferase (SLC1, YDL052C, P33333); Glycerol-3-phosphate O-acyltransferase 1 (GPT1, YBL011W, P32784); Glycerol-3-phosphate O-acyltransferase 2 (GPT2, YKR067W, P36148); Lysophospholipid acyltransferase (ALE1, YOR175C, Q08548); CDP-diacylglycerol--glycerol-3-phosphate 3-phosphatidyltransferase (PGS1, YCL004W, P25578); Phosphatidate cytidylyltransferase (CDS1, YBR029C, P38221); Cardiolipin synthase (CRD1, YDL142C, Q07560); Lipase 5 (TGL5, YOR081C, Q12043); Lipase 4 (TGL4, YKR089C, P36165); Phosphatidylglycerophosphatase GEP4, mitochondrial (GEP4, YHR100C, P38812); Taz1p (N1NWI7); Cld1p (N1P9W4); Mitochondrial distribution and morphology protein 35 (MDM35, YKL053C-A, O60200); Mitochondrial distribution and morphology protein 10 (MDM10, YAL010C, P18409); Maintenance of mitochondrial morphology protein 1 (MMM1, YLL006W, P41800); Mitochondrial distribution and morphology protein 34 (MDM34, YGL219C, P53083); Phosphatidate cytidylyltransferase, mitochondrial (TAM41, YGR046W, P53230); Protein UPS1, mitochondrial (UPS1, YLR193C, Q05776); Lysophosphatidic acid:oleoyl-CoA acyltransferase 1 (LOA1, YPR139C, Q06508); Mitochondrial distribution and morphology protein 12 (MDM12, YOL009C, Q92328)

Metabolites:
Coenzyme A; Glycerol 3-phosphate; Pyrophosphate; LPA(16:0/0:0); Cytidine triphosphate; Palmityl-CoA; Dihydroxyacetone phosphate; Cytidine monophosphate; NADPH; NADP; hexadec-2-enoyl-CoA; palmitoyl-CoA; hydron; water; phosphate; PA(16:0/16:1(9Z)); CL(14:0/14:0/15:0/25:0); 1-MLCL(0:0/14:0/15:0/25:0); 2-MLCL(14:0/15:0/25:0/0:0); CDP-DG(14:0/14:0); CDP-DG(15:0/25:0); PA(14:0/14:0); PG(14:0/14:0); Glycerone phosphate; PGP(14:0/14:0)

Pathway: Cardiolipin Biosynthesis CL(14:0/14:0/15:0/25:0) (PW008129)